Flavonoid, isoflavonoid, and polyphenol metabolism in Escherichia coli KTE148
Subsystem of AGORA2 Escherichia coli KTE148, a genome-scale metabolic model of Escherichia coli KTE148, version 2.01. It holds 23 reactions and 22 genes.

1. S-Adenosyl-L-methionine:zymosterol C-methyltransferase (AMZMT)
   S-Adenosyl-L-methionine + zymosterol <=> S-Adenosyl-L-homocysteine + Fecosterol + H+  (cytosol)
   Genes: WK7_RS09800 or WP_000816232.1

2. S-Adenosyl-L-methionine: Cycloartenol Methyltransferase (CARTNLMT)
   S-Adenosyl-L-methionine + Cycloartenol <=> 24-Methylenecycloartanol + S-Adenosyl-L-homocysteine + H+  (cytosol)
   Genes: WP_000816232.1 or WK7_RS09800

3. S-Adenosyl-L-methionine:cytochrome-c-L-lysine N6-methyltransferase (CCLYSMT)
   Protein N6,N6-dimethyl-L-lysine + S-Adenosyl-L-methionine <=> Protein N6,N6,N6-trimethyl-L-lysine + S-Adenosyl-L-homocysteine  (cytosol)
   Genes: WK7_RS12505

4. S-Adenosyl-L-methionine:calmodulin-L-lysine N6-methyltransferase (CLYSMT)
   S-Adenosyl-L-methionine + Calmodulin L-lysine <=> S-Adenosyl-L-homocysteine + Calmodulin N6-methyl-L-lysine + H+  (cytosol)
   Genes: WK7_RS12505

5. S-adenosyl-L-methionine:16-methoxy-2,3-dihydro-3-hydroxytabersonine N-methyltransferase (MDHHTMT)
   16-Methoxy-2,3-dihydro-3-hydroxytabersonine + S-Adenosyl-L-methionine <=> S-Adenosyl-L-homocysteine + Deacetoxyvindoline + H+  (cytosol)
   Genes: WK7_RS23160 or WP_000805472.1

6. S-Adenosyl-L-methionine:5,7,4-trihydroxyflavone 4-O-methyltransferase (SMTHFMT)
   S-Adenosyl-L-methionine + Apigenin <=> Acacetin + S-Adenosyl-L-homocysteine + H+  (cytosol)
   Genes: WP_000098896.1 or WK7_RS15745

7. hydroxycinnamoyl-CoA:anthocyanidin 3,5-diglucoside 5-O-glucoside-6-O-hydroxycinnamoyltransferase (HCCOAHCLT)
   Caffeoyl-CoA + Pelargonidin 3,5-di-beta-D-glucoside <=> CoA + H+ + Pelargonidin 3-glucoside 5-caffeoylglucoside  (cytosol)
   Genes: WK7_RS05195

8. hydroxycinnamoyl-CoA:anthocyanidin 3,5-diglucoside 5-O-glucoside-6-O-hydroxycinnamoyltransferase (HCCOAHCMLT)
   Caffeoyl-CoA + Delphinidin 3,5-diglucoside <=> CoA + Delphinidin 3-glucoside 5-caffoyl-glucoside + H+  (cytosol)
   Genes: WK7_RS05195

9. hydroxycinnamoyl-CoA:anthocyanidin 3,5-diglucoside 5-O-glucoside-6-O-hydroxycinnamoyltransferase (HCCOAHCT)
   4-coumaroyl-CoA(4-) + Pelargonidin 3,5-di-beta-D-glucoside <=> Pelargonidin 3-O-beta-D-glucoside 5-O-(6-coumaroyl-beta-D-glucoside) + CoA  (cytosol)
   Genes: WK7_RS05195

10. hydroxycinnamoyl-CoA:anthocyanidin 3,5-diglucoside 5-O-glucoside-6-O-hydroxycinnamoyltransferase (HCLCOAHCT)
   4-coumaroyl-CoA(4-) + Delphinidin 3,5-diglucoside <=> Delphinidin 3-O-beta-D-glucoside 5-O-(6-coumaroyl-beta-D-glucoside) + CoA  (cytosol)
   Genes: WK7_RS05195

11. hydroxycinnamoyl-CoA:anthocyanidin 3,5-diglucoside 5-O-glucoside-6-O-hydroxycinnamoyltransferase (HCMLCOAHCLT)
   Caffeoyl-CoA + Cyanin <=> Cyanidin 3-glucoside 5-caffeoylglucoside + CoA + H+  (cytosol)
   Genes: WK7_RS05195

12. hydroxycinnamoyl-CoA:anthocyanidin 3,5-diglucoside 5-O-glucoside-6-O-hydroxycinnamoyltransferase (HCMLCOAHCT)
   4-coumaroyl-CoA(4-) + Cyanin <=> Cyanidin 3-O-beta-D-glucoside 5-O-(6-coumaroyl-beta-D-glucoside) + CoA  (cytosol)
   Genes: WK7_RS05195

13. Kievitone-hydrate hydro-lyase (KVTNHHL)
   Kievitone hydrate <=> H2O + Kievitone  (cytosol)
   Genes: WK7_RS17660

14. 4-Methylumbelliferyl-acetate acylhydrolase (MBFRLAAH)
   4-Methylumbelliferyl acetate + H2O <=> Acetate + H+ + Hymecromone  (cytosol)
   Genes: WP_000801794.1 or WK7_RS21715

15. Malonyl-CoA:anthranilate N-malonyltransferase (MCOAMT)
   anthranilate + Malonyl-CoA <=> CoA + N-Malonylanthranilate  (cytosol)
   Genes: WK7_RS22990 or WP_001186656.1

16. (R)-mandelate:NAD+ 2-oxidoreductase (MNDLTOR)
   NAD+ + (R)-Mandelate <=> Benzoylformate + H+ + NADH  (cytosol)
   Genes: WK7_RS06750 or WP_001289165.1 or WP_000799949.1

17. quercetin:oxygen 2,3-oxidoreductase (decyclizing) (QRCTNOR)
   O2 + Quercetin <=> 2-Protocatechoylphloroglucinolcarboxylate + carbon monoxide  (cytosol)
   Genes: WP_000639815.1

18. (R)-(+)-Citronellal:NAD+ Oxidoreductase (RCTRNLOR)
   H2O + NAD+ + (R)-(+)-Citronellal <=> Citronellate + 2 H+ + NADH  (cytosol)
   Genes: WP_001289165.1 or WP_000799949.1 or WK7_RS06750

19. (S)-(-)-Citronellal:NAD+ Oxidoreductase (SCTRNLOR)
   H2O + NAD+ + (S)-3,7-Dimethyloct-6-enal <=> Citronellate + 2 H+ + NADH  (cytosol)
   Genes: WP_000799949.1 or WP_001289165.1 or WK7_RS06750

20. thiomorpholine-3-carboxylate:NADP+ 5,6-oxidoreductase (TMCOR)
   NADP+ + Thiomorpholine 3-carboxylate <=> 3,4-Dehydrothiomorpholine-3-carboxylate + H+ + NADPH  (cytosol)
   Genes: WK7_RS19485 or WP_001179444.1 or WP_001028098.1

21. thiomorpholine-3-carboxylate:NAD+ 5,6-oxidoreductase (TMRPNCOR)
   NAD+ + Thiomorpholine 3-carboxylate <=> 3,4-Dehydrothiomorpholine-3-carboxylate + H+ + NADH  (cytosol)
   Genes: WP_001179444.1 or WK7_RS19485 or WP_001028098.1

22. violaxanthin-neoxanthin isomerase (epoxide-opening) (VXNTHNNI)
   Violaxanthin <=> Neoxanthin  (cytosol)
   Genes: WK7_RS23880 or WK7_RS20425

23. violaxanthin-neoxanthin isomerase (epoxide-opening) (VXTHNNXI)
   9-cis-Neoxanthin <=> 9-cis-Violaxanthin  (cytosol)
   Genes: WK7_RS23880 or WK7_RS20425

Genes: WK7_RS09800, WP_000816232.1, WK7_RS12505, WK7_RS05195, WK7_RS17660, WP_000801794.1, WK7_RS21715, WK7_RS22990, WP_001186656.1, WK7_RS23160, WP_000805472.1, WK7_RS06750, WP_001289165.1, WP_000799949.1, WP_000639815.1, WP_000098896.1, WK7_RS15745, WK7_RS19485, WP_001179444.1, WP_001028098.1, WK7_RS23880, WK7_RS20425